Glycolysis / Gluconeogenesis in an organism or community that the file does not name
Subsystem of modelGb7_bin15 (Angione-Lab/XTREAM-WP2-metabolic-modelling), a genome-scale metabolic model of an organism or community that the file does not name. It holds 7 reactions and 4 genes.
The model file names no subsystems; reactions are grouped by the subsystem or pathway that their identifiers have in BiGG, VMH, KEGG or MetaCyc, so a group may be only a fragment of its pathway.

1. Alcohol dehydrogenase (ethanol, NADP), EC 1.1.1.1, 1.1.1.184, 1.1.1.2, 1.1.1.21, 1.1.1.71
   Ethanol + NADP+ <=> Acetaldehyde + H+ + NADPH  (cytosol)
   Genes: NODE_607_length_26553_cov_102_559778

2. Enolase, EC 4.2.1.11
   D-Glycerate 2-phosphate <=> H2O + Phosphoenolpyruvate  (cytosol)

3. Phosphoenolpyruvate carboxykinase (GTP), EC 4.1.1.32
   GTP + Oxaloacetate => CO2 + GDP + Phosphoenolpyruvate  (cytosol)
   Genes: NODE_5284_length_9933_cov_118_140818

4. Phosphoglycerate mutase, EC 5.4.2.1, 5.4.2.11, 5.4.2.12
   D-Glycerate 2-phosphate <=> 3-Phospho-D-glycerate  (cytosol)
   Genes: NODE_318_length_34751_cov_112_577905

5. Phosphoglycerate kinase, EC 2.7.2.3
   3-Phospho-D-glycerate + ATP <=> 3-Phospho-D-glyceroyl phosphate + ADP  (cytosol)
   Genes: NODE_110330_length_1779_cov_96_296984

6. Glyceraldehyde-3-phosphate dehydrogenase, EC 1.2.1.12, 1.2.1.59
   Glyceraldehyde 3-phosphate + NAD+ + Phosphate <=> 3-Phospho-D-glyceroyl phosphate + H+ + NADH  (cytosol)

7. Triose-phosphate isomerase, EC 5.3.1.1
   Dihydroxyacetone phosphate <=> Glyceraldehyde 3-phosphate  (cytosol)
   Genes: NODE_110330_length_1779_cov_96_296984